blankName (kaist-sbml/BtaSBML2964): Sulfur metabolism
Organism: Homo sapiens
10 reactions and 9 genes.

- 3-sulfinoalanine + AKG + H+ -> 3-sulfinylpyruvic acid + glutamate in the cytosol. 3-sulfino-L-alanine:2-oxoglutarate aminotransferase (EC 2.6.1.1), encoded by GOT1.
- 3-sulfinylpyruvic acid + H2O -> H+ + pyruvate + sulfite in the cytosol. MAR03851, no gene assigned.
- 3-sulfinylpyruvic acid + H2O -> H+ + pyruvate + sulfite in the mitochondria. MAR03866, no gene assigned.
- SAM + THF -> 5-methyl-THF + SAH in the cytosol. MAR03915 (EC 2.1.1.8), encoded by HNMT.
- H2O + PAPS -> adenylyl sulfate + Pi in the cytosol. 3'-phospho-5'-adenylyl sulfate 3'-phosphohydrolase (EC 3.1.3.7), encoded by BPNT1 or BPNT2. PMID 10224133.
- 2 H+ + 4 NADPH + PAPS -> activated sulphur + 3 H2O + 4 NADP+ + PAP in the cytosol. MAR04188, no gene assigned.
- H2O + PAP -> AMP + Pi in the cytosol. adenosine-3',5'-bisphosphate 3'-phosphohydrolase (EC 3.1.3.7), encoded by BPNT1 or BPNT2. PMID 10224133.
- dimethylglycine + H+ + SAH -> SAM + sarcosine in the cytosol. S-adenosyl-L-methionine:sarcosine N-methyltransferase (EC 1.5.8.4), encoded by SARDH or DMGDH.
- H2O + H2S2O3 -> 2 H+ + H2S + sulfate in the cytosol. MAR04840 (EC 1.1.1.50), no gene assigned.
- SAM -> activated methyl group + SAH in the cytosol. MAR04842 (EC 1.2.1.5), encoded by ALDH3B1 or ALDH3A1 or ALDH1A3.